Serotonin and melatonin biosynthesis in Homo sapiens
Subsystem of blankName (saracardoso/Metabolic_Models), a genome-scale metabolic model of Homo sapiens. It holds 13 reactions and 29 genes.

1. MAR04537, EC 1.14.16.4
   O2 + tetrahydrobiopterin + tryptophan => 4alpha-hydroxytetrahydrobiopterin + 5-hydroxy-L-tryptophan  (cytosol)
   Genes: TPH1 or TPH2
   KEGG R07213; MetaNetX MNXR107187

2. MAR04545, EC 4.1.1.28
   5-hydroxy-L-tryptophan + H+ => CO2 + serotonin  (cytosol)
   Genes: DDC
   Evidence: PMID 11513473
   Rhea 18534, 18533; KEGG R02701; MetaNetX MNXR107676, MNXR95078

3. MAR04546, EC 2.3.1.87
   acetyl-CoA + serotonin => CoA + H+ + N-acetyl-serotonin  (cytosol)
   Genes: AANAT
   KEGG R02911

4. MAR04547, EC 2.1.1.4
   N-acetyl-serotonin + SAM => H+ + melatonin + SAH  (cytosol)
   Genes: ASMT
   KEGG R03130

5. MAR04550, EC 1.13.11.52
   melatonin + O2 => formyl-N-acetyl-5-methoxykynurenamine  (cytosol)
   Genes: IDO1 or IDO2
   Evidence: PMID 12044950, 12044950
   KEGG R03628; MetaNetX MNXR101457, MNXR108308 Closed in the default model.

6. MAR04552
   hydroxide + melatonin => melatonin radical  (cytosol)
   Evidence: PMID 12044950 Closed in the default model.

7. MAR04558, EC 1.4.3.4
   H2O + O2 + serotonin => 5-hydroxyindoleacetaldehyde + H+ + H2O2 + NH3  (cytosol)
   Genes: MAOB or MAOA
   KEGG R02908; MetaNetX MNXR95082 Closed in the default model.

8. MAR04559, EC 1.2.1.3
   5-hydroxyindoleacetaldehyde + H2O + NAD+ => 5-hydroxyindoleacetate + 2 H+ + NADH  (cytosol)
   Genes: ALDH3A2 or ALDH2 or ALDH1B1 or ALDH9A1 or ALDH7A1
   Evidence: PMID 8155713, 8605195
   KEGG R04903; MetaNetX MNXR109205, MNXR95081

9. MAR04560, EC 1.2.3.1
   5-hydroxyindoleacetaldehyde + H2O + O2 => 5-hydroxyindoleacetate + H+ + H2O2  (cytosol)
   Genes: AOX1
   Evidence: PMID 11569919, 16143537
   KEGG R04904; MetaNetX MNXR109206, MNXR95080 Closed in the default model.

10. MAR04561, EC 1.1.1.1
   5-hydroxyindoleacetaldehyde + H+ + NADPH <=> 5-hydroxytryptophol + NADP+  (cytosol)
   Genes: ADHFE1 or ADH6 or ADH1A or ADH7 or ADH1B or ADH5 or ADH4 or ADH1C
   Evidence: PMID 10336614, 10336614, 10336614
   MetaNetX MNXR103537

11. MAR04563, EC 2.1.1.6
   5-hydroxytryptophol + SAM => 5-methoxytryptophol + H+ + SAH  (cytosol)
   Genes: COMT or LRRC51 or TOMT
   Evidence: PMID 7743212, 11821057
   MetaNetX MNXR103698

12. MAR04548, EC 1.14.14.1
   6-hydroxymelatonin + H+ => hydroxide + melatonin  (cytosol)
   Genes: CYP1B1 or CYP1A1 or CYP1A2
   Evidence: PMID 12044950
   KEGG R03629; MetaNetX MNXR103669, MNXR108309 Closed in the default model.

13. MAR04553
   cyclic-3-hydroxymelatonin + H2O => hydroxide + melatonin radical  (cytosol)
   Evidence: PMID 12044950 Closed in the default model.

Genes: TPH1, TPH2, DDC, AANAT, ASMT, CYP1B1, CYP1A1, CYP1A2, IDO1, IDO2, MAOB, MAOA, ALDH3A2, ALDH2, ALDH1B1, ALDH9A1, ALDH7A1, AOX1, ADHFE1, ADH6, ADH1A, ADH7, ADH1B, ADH5, ADH4, ADH1C, COMT, LRRC51, TOMT